# Cardiolipin Biosynthesis CL(15:0/20:0/i-21:0/i-21:0) (SMP0662710)

Organism: Rattus norvegicus
Category: Metabolite Pathway / Metabolic
Propagated by homology from SMP0222196

## Summary
Cardiolipin (CL) is an important component of the inner mitochondrial membrane where it constitutes about 20% of the total lipid composition. It is essential for the optimal function of numerous enzymes that are involved in mitochondrial energy metabolism (Wikipedia). Cardiolipin biosynthesis occurs mainly in the mitochondria, but there also exists an alternative synthesis route for CDP-diacylglycerol that takes place in the endoplasmic reticulum. This second route may supplement this pathway. All membrane-localized enzymes are coloured dark green in the image. First, dihydroxyacetone phosphate (or glycerone phosphate) from glycolysis is used by the cytosolic enzyme glycerol-3-phosphate dehydrogenase [NAD(+)] to synthesize sn-glycerol 3-phosphate. Second, the mitochondrial outer membrane enzyme glycerol-3-phosphate acyltransferase esterifies an acyl-group to the sn-1 position of sn-glycerol 3-phosphate to form 1-acyl-sn-glycerol 3-phosphate (lysophosphatidic acid or LPA). Third, the enzyme 1-acyl-sn-glycerol-3-phosphate acyltransferase converts LPA into phosphatidic acid (PA or 1,2-diacyl-sn-glycerol 3-phosphate) by esterifying an acyl-group to the sn-2 position of the glycerol backbone. PA is then transferred to the inner mitochondrial membrane to continue cardiolipin synthesis. Fourth, magnesium-dependent phosphatidate cytidylyltransferase catalyzes the conversion of PA into CDP-diacylglycerol. Fifth, CDP-diacylglycerol--glycerol-3-phosphate 3-phosphatidyltransferase synthesizes phosphatidylglycerophosphate (PGP). Sixth, phosphatidylglycerophosphatase and protein-tyrosine phosphatase dephosphorylates PGP to form phosphatidylglycerol (PG). Last, cardiolipin synthase catalyzes the synthesis of cardiolipin by transferring a phosphatidyl group from a second CDP-diacylglycerol to PG. It requires a divalent metal cation cofactor.

## References
PMID 15057822, PMID 22673903, PMID 15489334, PMID 15632090